Fatty Acid Degradation in an organism or community that the file does not name
Subsystem of Brucella_SEED_model (jotech/gapseq), a genome-scale metabolic model of an organism or community that the file does not name. It holds 7 reactions and 23 genes.
The model file names no subsystems; reactions are grouped by the subsystem or pathway that their identifiers have in BiGG, VMH, KEGG or MetaCyc, so a group may be only a fragment of its pathway.

1. (S)-3-Hydroxybutanoyl-CoA:NAD+ oxidoreductase, EC 1.1.1.211, 1.1.1.35
   NAD + (S)-3-Hydroxybutyryl-CoA <=> NADH + H+ + Acetoacetyl-CoA  (cytosol_0)
   Genes: ((fig|6666666.289771.peg.4233 or fig|6666666.289771.peg.3801 or fig|6666666.289771.peg.991 or fig|6666666.289771.peg.4644) and fig|6666666.289771.peg.3801) or (fig|6666666.289771.peg.4233 or fig|6666666.289771.peg.3801 or fig|6666666.289771.peg.991 or fig|6666666.289771.peg.4644)

2. Acetyl-CoA:acetyl-CoA C-acetyltransferase, EC 2.3.1.9
   2 Acetyl-CoA <=> CoA + Acetoacetyl-CoA  (cytosol_0)
   Genes: (fig|6666666.289771.peg.3800 or fig|6666666.289771.peg.4645 or fig|6666666.289771.peg.5140) or (fig|6666666.289771.peg.4081 or fig|6666666.289771.peg.4645 or fig|6666666.289771.peg.5140 or fig|6666666.289771.peg.2441 or fig|6666666.289771.peg.4232 or fig|6666666.289771.peg.3800)

3. Glutaryl-CoA:(acceptor) 2,3-oxidoreductase (decarboxylating), EC 1.3.99.7
   FAD + H+ + Glutaryl-CoA <=> CO2 + Crotonyl-CoA + FADH2  (cytosol_0)
   Genes: fig|6666666.289771.peg.1418

4. Butanoyl-CoA:oxygen 2-oxidoreductase, EC 1.3.3.6, 1.3.8.1, 1.3.99.-
   Crotonyl-CoA + FADH2 => FAD + H+ + Butyryl-CoA  (cytosol_0)
   Genes: fig|6666666.289771.peg.33

5. (S)-3-Hydroxybutanoyl-CoA hydro-lyase, EC 4.2.1.-, 4.2.1.17, 4.2.1.55
   (S)-3-Hydroxybutyryl-CoA <=> H2O + Crotonyl-CoA  (cytosol_0)
   Genes: fig|6666666.289771.peg.990 or fig|6666666.289771.peg.5149 or fig|6666666.289771.peg.4233 or fig|6666666.289771.peg.5156 or fig|6666666.289771.peg.5148 or fig|6666666.289771.peg.483 or fig|6666666.289771.peg.4236

6. primary_alcohol:NAD+ oxidoreductase, EC 1.1.1.1, 1.1.1.71
   NAD + 1-Alcohol <=> NADH + H+ + RCHO  (cytosol_0)
   Genes: fig|6666666.289771.peg.3908 or fig|6666666.289771.peg.224 or fig|6666666.289771.peg.1125 or fig|6666666.289771.peg.4808 or fig|6666666.289771.peg.4214

7. (S)-3-Hydroxybutanoyl-CoA 3-epimerase, EC 5.1.2.3
   (S)-3-Hydroxybutyryl-CoA <=> (R)-3-Hydroxybutanoyl-CoA  (cytosol_0)
   Genes: (fig|6666666.289771.peg.4233 or fig|6666666.289771.peg.3801) or (fig|6666666.289771.peg.3801 or fig|6666666.289771.peg.4233)